A KEGG organism pathway
Organism: Actinomyces radicidentis (Prokaryotes > Bacteria > Actinomycetota > Actinomyces) (part 4 of 5)
Genes are placed on KEGG's reference pathway by orthology. The organism may not use every step.

Further reactions:
* Ubiquinone + NADH + H+ => Ubiquinol + NAD+. Ubiquinone + NADH + H+ + 4 H+ <=> Ubiquinol + NAD+ + 4 H+ (R11945, EC 7.1.1.2). Catalysed by NADH-quinone oxidoreductase subunit A: AXF14_01945; NADH-quinone oxidoreductase subunit B: AXF14_01940; NADH-quinone oxidoreductase subunit C: AXF14_01935; NADH-quinone oxidoreductase subunit D: AXF14_01930; NADH-quinone oxidoreductase subunit E: AXF14_01925; NADH-quinone oxidoreductase subunit F: AXF14_01920; NADH-quinone oxidoreductase subunit G: AXF14_01915; NADH-quinone oxidoreductase subunit H: AXF14_01910; NADH-quinone oxidoreductase subunit I: AXF14_01905; NADH-quinone oxidoreductase subunit J: AXF14_01900; NADH-quinone oxidoreductase subunit K: AXF14_01895; NADH-quinone oxidoreductase subunit L: AXF14_01890; NADH-quinone oxidoreductase subunit M: AXF14_01885; NADH-quinone oxidoreductase subunit N: AXF14_01880.
* D-Ribose 5-phosphate <=> 5-Phospho-alpha-D-ribose 1-diphosphate. ATP + D-Ribose 5-phosphate <=> AMP + 5-Phospho-alpha-D-ribose 1-diphosphate (R01049, EC 2.7.6.1). Catalysed by ribose-phosphate pyrophosphokinase: AXF14_02970.
* D-Ribose 5-phosphate + D-Glyceraldehyde 3-phosphate + L-Glutamine <=> Pyridoxal phosphate. D-Ribose 5-phosphate + D-Glyceraldehyde 3-phosphate + L-Glutamine <=> Pyridoxal phosphate + L-Glutamate + 3 H2O + Orthophosphate (R10089, EC 4.3.3.6). Catalysed by pyridoxal 5'-phosphate synthase pdxS subunit: AXF14_10145; pyridoxal 5'-phosphate synthase pdxT subunit: AXF14_10150.
* 2-Oxoadipate <=> Glutaryl-CoA. 2-Oxoadipate + CoA + NAD+ <=> Glutaryl-CoA + CO2 + NADH + H+ (R01933, EC 1.2.1.-). Catalysed by dihydrolipoyl dehydrogenase: AXF14_10010.
* Malonyl-[acyl-carrier protein] + Hexadecanoyl-[acp] <=> 3-Oxostearoyl-[acp]. Hexadecanoyl-[acp] + Malonyl-[acyl-carrier protein] <=> 3-Oxostearoyl-[acp] + Acyl-carrier protein + CO2 (R07762, EC 2.3.1.179, 2.3.1.-). Catalysed by 3-oxoacyl-[acyl-carrier-protein] synthase II: AXF14_09760; fatty acid synthase, bacteria type: AXF14_10590.
* 3-Oxostearoyl-[acp] <=> (3R)-3-Hydroxyoctadecanoyl-[acyl-carrier protein]. 3-Oxostearoyl-[acp] + NADPH + H+ <=> (3R)-3-Hydroxyoctadecanoyl-[acyl-carrier protein] + NADP+ (R07763, EC 1.1.1.100, 2.3.1.-). Catalysed by 3-oxoacyl-[acyl-carrier protein] reductase: AXF14_00990, AXF14_09290, AXF14_11680; fatty acid synthase, bacteria type: AXF14_10590.
* (3R)-3-Hydroxyoctadecanoyl-[acyl-carrier protein] <=> (2E)-Octadecenoyl-[acp]. (3R)-3-Hydroxyoctadecanoyl-[acyl-carrier protein] <=> (2E)-Octadecenoyl-[acp] + H2O (R07764, EC 2.3.1.-). Catalysed by fatty acid synthase, bacteria type: AXF14_10590.
* (2E)-Octadecenoyl-[acp] <=> Octadecanoyl-[acyl-carrier protein]. (2E)-Octadecenoyl-[acp] + NADH + H+ <=> Octadecanoyl-[acyl-carrier protein] + NAD+ (R07765, EC 2.3.1.-). Catalysed by fatty acid synthase, bacteria type: AXF14_10590.
* CoA <=> Acyl-carrier protein. CoA + Apo-[acyl-carrier protein] <=> Adenosine 3',5'-bisphosphate + Acyl-carrier protein (R01625, EC 2.7.8.7). Catalysed by holo-[acyl-carrier protein] synthase: AXF14_10605.
* Hexadecanoyl-[acp] <=> Palmitoyl-CoA. Hexadecanoyl-[acp] + CoA <=> Palmitoyl-CoA + Acyl-carrier protein (R10700, EC 2.3.1.-). Catalysed by fatty acid synthase, bacteria type: AXF14_10590.
* Propanoyl-CoA <=> Propanoyl phosphate. Propanoyl-CoA + Orthophosphate <=> Propanoyl phosphate + CoA (R00921, EC 2.3.1.8). Catalysed by phosphate acetyltransferase: AXF14_07515.
* L-Glutamate <=> L-Glutamine. L-Glutamine + H2O <=> L-Glutamate + Ammonia (R00256, EC 3.5.1.2, 6.3.5.5). Catalysed by carbamoyl-phosphate synthase large subunit: carB; carbamoyl-phosphate synthase small subunit: AXF14_10490; phosphoribosylformylglycinamidine synthase subunit PurQ / glutaminase: AXF14_06240.
* 2-Oxoglutarate <=> L-Glutamate. 2 L-Glutamate + NADP+ <=> L-Glutamine + 2-Oxoglutarate + NADPH + H+ (R00114, EC 1.4.1.13). Catalysed by glutamate synthase (NADPH) large chain: AXF14_11165; glutamate synthase (NADPH) small chain: gltD.
* L-Glutamate <=> (S)-1-Pyrroline-5-carboxylate. (S)-1-Pyrroline-5-carboxylate + NAD+ + 2 H2O <=> L-Glutamate + NADH + H+ (R00707, EC 1.2.1.88). Catalysed by RHH-type transcriptional regulator, proline utilization regulon repressor / proline dehydrogenase / delta 1-pyrroline-5-carboxylate dehydrogenase: AXF14_11750.
* (4R)-4-Hydroxy-2-oxoglutarate <=> L-erythro-4-Hydroxyglutamate. L-erythro-4-Hydroxyglutamate + 2-Oxoglutarate <=> (4R)-4-Hydroxy-2-oxoglutarate + L-Glutamate (R05052, EC 2.6.1.1). Catalysed by aspartate aminotransferase: AXF14_07095.
* L-erythro-4-Hydroxyglutamate <=> L-1-Pyrroline-3-hydroxy-5-carboxylate. L-1-Pyrroline-3-hydroxy-5-carboxylate + NAD+ + 2 H2O <=> L-erythro-4-Hydroxyglutamate + NADH + H+ (R04444, EC 1.2.1.88). Catalysed by RHH-type transcriptional regulator, proline utilization regulon repressor / proline dehydrogenase / delta 1-pyrroline-5-carboxylate dehydrogenase: AXF14_11750.
* L-erythro-4-Hydroxyglutamate <=> L-1-Pyrroline-3-hydroxy-5-carboxylate. L-1-Pyrroline-3-hydroxy-5-carboxylate + NADP+ + 2 H2O <=> L-erythro-4-Hydroxyglutamate + NADPH + H+ (R04445, EC 1.2.1.88). Catalysed by RHH-type transcriptional regulator, proline utilization regulon repressor / proline dehydrogenase / delta 1-pyrroline-5-carboxylate dehydrogenase: AXF14_11750.
* L-erythro-4-Hydroxyglutamate <=> L-4-Hydroxyglutamate semialdehyde. L-erythro-4-Hydroxyglutamate + NADH + H+ <=> L-4-Hydroxyglutamate semialdehyde + NAD+ + H2O (R05051, EC 1.2.1.88). Catalysed by RHH-type transcriptional regulator, proline utilization regulon repressor / proline dehydrogenase / delta 1-pyrroline-5-carboxylate dehydrogenase: AXF14_11750.
* Pyridoxine <=> Pyridoxine phosphate. ATP + Pyridoxine <=> ADP + Pyridoxine phosphate (R01909, EC 2.7.1.35). Catalysed by pyridoxine kinase: AXF14_04865.
* Glycine <=> L-2-Amino-3-oxobutanoic acid. Acetyl-CoA + Glycine <=> CoA + L-2-Amino-3-oxobutanoic acid (R00371, EC 2.3.1.29). Catalysed by glycine C-acetyltransferase: AXF14_04405.
* L-Threonine <=> L-2-Amino-3-oxobutanoic acid. L-Threonine + NAD+ <=> L-2-Amino-3-oxobutanoic acid + NADH + H+ (R01465, EC 1.1.1.103). Catalysed by threonine 3-dehydrogenase: tdh (AXF14_04400).
* Ammonia <=> Carbamoyl phosphate. ATP + Ammonia + HCO3- <=> ADP + Carbamoyl phosphate + H2O (R00150, EC 2.7.2.2). Catalysed by carbamate kinase: AXF14_11730.
* Acetyl phosphate <=> Acetate. Acetyl phosphate + H2O <=> Acetate + Orthophosphate (R00317, EC 3.6.1.7). Catalysed by acylphosphatase: AXF14_07830.
* Pyruvate <=> Acetyl-CoA. Pyruvate + CoA + NAD+ <=> Acetyl-CoA + CO2 + NADH + H+ (R00209, EC 1.2.1.104). Catalysed by pyruvate dehydrogenase E1 component: AXF14_09790; dihydrolipoyl dehydrogenase: AXF14_10010; pyruvate dehydrogenase E2 component (dihydrolipoyllysine-residue acetyltransferase): AXF14_10005.
* Pyruvate <=> Acetyl-CoA. Acetyl-CoA + Formate <=> CoA + Pyruvate (R00212, EC 2.3.1.54). Catalysed by formate C-acetyltransferase: AXF14_10035.
* Pyruvate <=> (S)-Lactate. (S)-Lactate + NAD+ <=> Pyruvate + NADH + H+ (R00703, EC 1.1.1.27). Catalysed by L-lactate dehydrogenase: AXF14_12585.
* Pyruvate <=> L-Cysteine. L-Cysteine + H2O <=> Hydrogen sulfide + Pyruvate + Ammonia (R00782, EC 4.4.1.13). Catalysed by cysteine-S-conjugate beta-lyase: AXF14_12820.
* L-Cystine <=> Thiocysteine. L-Cystine + H2O <=> Pyruvate + Ammonia + Thiocysteine (R02408, EC 4.4.1.13). Catalysed by cysteine-S-conjugate beta-lyase: AXF14_12820.
* L-Cysteate <=> 3-Sulfopyruvate. L-Cysteate + 2-Oxoglutarate <=> 3-Sulfopyruvate + L-Glutamate (R02433, EC 2.6.1.1). Catalysed by aspartate aminotransferase: AXF14_07095.
* D-Alanine <=> D-Alanyl-D-alanine. ATP + 2 D-Alanine <=> ADP + Orthophosphate + D-Alanyl-D-alanine (R01150, EC 6.3.2.4). Catalysed by D-alanine-D-alanine ligase: AXF14_04750, AXF14_12515.
* Pyruvate <=> Mercaptopyruvate. Mercaptopyruvate + Thioredoxin <=> Hydrogen sulfide + Pyruvate + Thioredoxin disulfide (R03105, EC 2.8.1.2). Catalysed by thiosulfate/3-mercaptopyruvate sulfurtransferase: AXF14_02585.
* Pyruvate <=> Acetate. Pyruvate + Ubiquinone + H2O <=> Acetate + Ubiquinol + CO2 (R03145, EC 1.2.5.1). Catalysed by pyruvate dehydrogenase (quinone): AXF14_11340.
* 3-Sulfinylpyruvate <=> 3-Sulfino-L-alanine. 3-Sulfino-L-alanine + 2-Oxoglutarate <=> 3-Sulfinylpyruvate + L-Glutamate (R02619, EC 2.6.1.1). Catalysed by aspartate aminotransferase: AXF14_07095.
* L-Cysteine + [Enzyme]-cysteine <=> [Enzyme]-S-sulfanylcysteine. [Enzyme]-cysteine + L-Cysteine <=> [Enzyme]-S-sulfanylcysteine + L-Alanine (R07460, EC 2.8.1.7). Catalysed by cysteine desulfurase: AXF14_00770.
* Mercaptopyruvate <=> L-Cysteine. L-Cysteine + 2-Oxoglutarate <=> Mercaptopyruvate + Glutamate (R00896, EC 2.6.1.1). Catalysed by aspartate aminotransferase: AXF14_07095.
* Oxaloacetate <=> Phosphoenolpyruvate. Diphosphate + Oxaloacetate <=> Orthophosphate + Phosphoenolpyruvate + CO2 (R00346, EC 4.1.1.38). Catalysed by phosphoenolpyruvate carboxykinase (diphosphate): AXF14_04825.
* Phosphoenolpyruvate <=> Pyruvate. Nucleoside triphosphate + Pyruvate <=> NDP + Phosphoenolpyruvate (R02320, EC 2.7.1.40). Catalysed by pyruvate kinase: AXF14_11155.
* Oxaloacetate <=> L-Aspartate. L-Aspartate + H2O + Oxygen <=> Oxaloacetate + Ammonia + Hydrogen peroxide (R00357, EC 1.4.3.16). Catalysed by L-aspartate oxidase: AXF14_08005.
* 2-Oxoglutarate <=> Succinyl-CoA. 2-Oxoglutarate + CoA + NAD+ <=> Succinyl-CoA + CO2 + NADH + H+ (R08549, EC 1.2.1.105). Catalysed by dihydrolipoyl dehydrogenase: AXF14_10010; multifunctional 2-oxoglutarate metabolism enzyme: kgd.
* D-Glutamate <=> D-Glutamine. D-Glutamine + H2O <=> D-Glutamate + Ammonia (R01579, EC 3.5.1.2). Catalysed by phosphoribosylformylglycinamidine synthase subunit PurQ / glutaminase: AXF14_06240.
* 2-Hydroxy-6-oxoocta-2,4,7-trienoate <=> 3-Vinylcatechol. 3-Vinylcatechol + Oxygen <=> 2-Hydroxy-6-oxoocta-2,4,7-trienoate (R05404, EC 1.13.11.2). Catalysed by catechol 2,3-dioxygenase: AXF14_02370.
* (S)-3-Hydroxyisobutyrate <=> (S)-Methylmalonate semialdehyde. (S)-3-Hydroxyisobutyrate + NAD+ <=> (S)-Methylmalonate semialdehyde + NADH + H+ (R05066, EC 1.1.1.31). Catalysed by 3-hydroxyisobutyrate dehydrogenase: AXF14_06315.
* 2-Phenylacetamide <=> Phenylacetic acid. 2-Phenylacetamide + H2O <=> Phenylacetic acid + Ammonia (R02540, EC 3.5.1.4). Catalysed by amidase: AXF14_09145.
* Mandelonitrile <=> Prunasin. Prunasin + H2O <=> Mandelonitrile + D-Glucose (R02558, EC 3.2.1.21). Catalysed by beta-glucosidase: AXF14_01020, AXF14_07555, AXF14_09230.
* Prunasin <=> Amygdalin. Prunasin + D-Glucose <=> Amygdalin + H2O (R02985, EC 3.2.1.21). Catalysed by beta-glucosidase: AXF14_01020, AXF14_07555, AXF14_09230.
* Isoquercitrin <=> Rutin. Rutin + H2O <=> Isoquercitrin + beta-L-Rhamnose (R13063, EC 3.2.1.40). Catalysed by alpha-L-rhamnosidase: AXF14_01645.
* Quercetin <=> Isoquercitrin. Isoquercitrin + H2O <=> Quercetin + beta-D-Glucose (R13065, EC 3.2.1.21). Catalysed by beta-glucosidase: AXF14_01020, AXF14_07555, AXF14_09230.
* Itaconate <=> Itaconyl-CoA. ATP + Itaconate + CoA <=> ADP + Orthophosphate + Itaconyl-CoA (R02404, EC 6.2.1.5). Catalysed by succinyl-CoA synthetase alpha subunit: AXF14_00930; succinyl-CoA synthetase beta subunit: AXF14_00935.
* D-Fructose 6-phosphate <=> D-Fructose 1,6-bisphosphate. Diphosphate + D-Fructose 6-phosphate <=> Orthophosphate + D-Fructose 1,6-bisphosphate (R00764, EC 2.7.1.90). Catalysed by diphosphate-dependent phosphofructokinase: AXF14_11570; ATP-dependent phosphofructokinase / diphosphate-dependent phosphofructokinase: AXF14_10725.
* GTP <=> Guanosine 3'-diphosphate 5'-triphosphate. ATP + GTP <=> AMP + Guanosine 3'-diphosphate 5'-triphosphate (R00429, EC 2.7.6.5). Catalysed by GTP diphosphokinase / guanosine-3',5'-bis(diphosphate) 3'-diphosphatase: AXF14_10200.
* Guanosine 3'-diphosphate 5'-triphosphate <=> Guanosine 3',5'-bis(diphosphate). Guanosine 3'-diphosphate 5'-triphosphate + H2O <=> Guanosine 3',5'-bis(diphosphate) + Orthophosphate (R03409, EC 3.6.1.11, 3.6.1.40). Catalysed by exopolyphosphatase / guanosine-5'-triphosphate,3'-diphosphate pyrophosphatase: AXF14_02840.
* Guanosine 3',5'-bis(diphosphate) <=> GDP. Guanosine 3',5'-bis(diphosphate) + H2O <=> GDP + Diphosphate (R00336, EC 3.1.7.2). Catalysed by GTP diphosphokinase / guanosine-3',5'-bis(diphosphate) 3'-diphosphatase: AXF14_10200.
* GDP <=> GTP. GTP + Pyruvate <=> GDP + Phosphoenolpyruvate (R00430, EC 2.7.1.40). Catalysed by pyruvate kinase: AXF14_11155.
* GTP <=> 3',5'-Cyclic GMP. GTP <=> 3',5'-Cyclic GMP + Diphosphate (R00434, EC 4.6.1.1). Catalysed by adenylate cyclase: AXF14_01795.
* Guanine <=> GMP. GMP + Diphosphate <=> Guanine + 5-Phospho-alpha-D-ribose 1-diphosphate (R01229, EC 2.4.2.8). Catalysed by hypoxanthine phosphoribosyltransferase: AXF14_06750.
* Xanthine <=> Xanthosine 5'-phosphate. Xanthosine 5'-phosphate + Diphosphate <=> Xanthine + 5-Phospho-alpha-D-ribose 1-diphosphate (R02142, EC 2.4.2.8). Catalysed by hypoxanthine phosphoribosyltransferase: AXF14_06750.
* Xanthosine 5'-phosphate <=> Xanthosine. Xanthosine 5'-phosphate + H2O <=> Xanthosine + Orthophosphate (R02719, EC 3.1.3.5). Catalysed by 5'-nucleotidase: AXF14_06275; 5'-nucleotidase: AXF14_08560.
* Xanthosine <=> Xanthine. Xanthosine + Orthophosphate <=> Xanthine + alpha-D-Ribose 1-phosphate (R02297, EC 2.4.2.1). Catalysed by purine-nucleoside phosphorylase: AXF14_00565; purine-nucleoside phosphorylase: deoD.
* dGTP <=> dGMP. dGTP + H2O <=> dGMP + Diphosphate (R01855, EC 3.6.1.-). Catalysed by XTP/dITP diphosphohydrolase: AXF14_00060.
* dGTP <=> Deoxyguanosine. dGTP + H2O <=> Deoxyguanosine + Triphosphate (R01856, EC 3.1.5.1). Catalysed by dGTPase: AXF14_09725.
* Deoxyguanosine <=> dGMP. dGMP + H2O <=> Deoxyguanosine + Orthophosphate (R01968, EC 3.1.3.5). Catalysed by 5'-nucleotidase: AXF14_06275; 5'-nucleotidase: AXF14_08560.
* Deoxyguanosine <=> Guanine. Deoxyguanosine + Orthophosphate <=> Guanine + 2-Deoxy-D-ribose 1-phosphate (R01969, EC 2.4.2.1). Catalysed by purine-nucleoside phosphorylase: AXF14_00565; purine-nucleoside phosphorylase: deoD.
* GTP <=> dGTP. GTP + Formate <=> dGTP + CO2 + H2O (R11633, EC 1.1.98.6). Catalysed by ribonucleoside-triphosphate reductase (formate): AXF14_03700.
* Dihydrofolate <=> Folate. Dihydrofolate + NAD+ <=> Folate + NADH + H+ (R02235, EC 1.5.1.3). Catalysed by dihydrofolate reductase: AXF14_00475.
* Folate <=> Tetrahydrofolate. Tetrahydrofolate + 2 NAD+ <=> Folate + 2 NADH + 2 H+ (R00937, EC 1.5.1.3). Catalysed by dihydrofolate reductase: AXF14_00475.
* Tetrahydrofolate <=> 10-Formyltetrahydrofolate. 10-Formyltetrahydrofolate + H2O <=> Formate + Tetrahydrofolate (R00944, EC 3.5.1.10). Catalysed by formyltetrahydrofolate deformylase: purU (AXF14_07765).
* Folinic acid <=> 5,10-Methenyltetrahydrofolate. ATP + Folinic acid + H+ <=> ADP + Orthophosphate + 5,10-Methenyltetrahydrofolate (R02301, EC 6.3.3.2). Catalysed by 5-formyltetrahydrofolate cyclo-ligase: AXF14_03095.
* Tetrahydrofolate <=> 10-Formyltetrahydrofolate. L-Methionyl-tRNA + 10-Formyltetrahydrofolate <=> Tetrahydrofolate + N-Formylmethionyl-tRNA (R03940, EC 2.1.2.9). Catalysed by methionyl-tRNA formyltransferase: AXF14_10550.
* Tetrahydrofolate <=> 5,10-Methenyltetrahydrofolate. 5'-Phosphoribosylglycinamide + 5,10-Methenyltetrahydrofolate + H2O <=> 5'-Phosphoribosyl-N-formylglycinamide + Tetrahydrofolate (R04326, EC 2.1.2.2). Catalysed by phosphoribosylglycinamide formyltransferase 1: AXF14_00920.
* Folate <=> Tetrahydrofolate. Tetrahydrofolate + 2 NADP+ <=> Folate + 2 NADPH + 2 H+ (R00940, EC 1.5.1.3). Catalysed by dihydrofolate reductase: AXF14_00475.
* Dihydrofolate <=> Folate. Dihydrofolate + NADP+ <=> Folate + NADPH + H+ (R02236, EC 1.5.1.3). Catalysed by dihydrofolate reductase: AXF14_00475.
* L-Methionine <=> Methanethiol. O-Acetyl-L-homoserine + Methanethiol <=> L-Methionine + Acetate (R00651, EC 2.5.1.49). Catalysed by O-acetylhomoserine (thiol)-lyase: AXF14_06725.
* Thiosulfate <=> Sulfite. Thiosulfate + Cyanide ion <=> Sulfite + Thiocyanate (R01931, EC 2.8.1.1). Catalysed by thiosulfate/3-mercaptopyruvate sulfurtransferase: AXF14_02585.
* Adenylyl sulfate <=> P1,P4-Bis(5'-adenosyl)tetraphosphate. Adenylyl sulfate + ATP <=> Sulfate + P1,P4-Bis(5'-adenosyl)tetraphosphate (R01618, EC 2.7.7.53). Catalysed by ATP adenylyltransferase: AXF14_10115.
* Adenosine <=> Adenine. Adenosine + Orthophosphate <=> Adenine + alpha-D-Ribose 1-phosphate (R01561, EC 2.4.2.1). Catalysed by purine-nucleoside phosphorylase: AXF14_00565; purine-nucleoside phosphorylase: deoD; purine-nucleoside/S-methyl-5'-thioadenosine phosphorylase / adenosine deaminase: AXF14_09060.
* AMP <=> Adenine. AMP + Diphosphate <=> Adenine + 5-Phospho-alpha-D-ribose 1-diphosphate (R00190, EC 2.4.2.7). Catalysed by adenine phosphoribosyltransferase: AXF14_10195.
* P1,P4-Bis(5'-adenosyl)tetraphosphate <=> ADP. ADP + ATP <=> Orthophosphate + P1,P4-Bis(5'-adenosyl)tetraphosphate (R00126, EC 2.7.7.53). Catalysed by ATP adenylyltransferase: AXF14_10115.
* ATP <=> 3',5'-Cyclic AMP. ATP <=> 3',5'-Cyclic AMP + Diphosphate (R00089, EC 4.6.1.1). Catalysed by adenylate cyclase: AXF14_01795.
* dATP <=> dADP. dATP + Pyruvate <=> dADP + Phosphoenolpyruvate (R01138, EC 2.7.1.40). Catalysed by pyruvate kinase: AXF14_11155.
* dADP <=> dAMP. ATP + dAMP <=> ADP + dADP (R01547, EC 2.7.4.3). Catalysed by adenylate kinase: AXF14_07285.
* dAMP <=> Deoxyadenosine. dAMP + H2O <=> Deoxyadenosine + Orthophosphate (R02088, EC 3.1.3.5). Catalysed by 5'-nucleotidase: AXF14_06275; 5'-nucleotidase: AXF14_08560.
* Deoxyadenosine <=> Deoxyinosine. Deoxyadenosine + H2O <=> Deoxyinosine + Ammonia (R02556, EC 3.5.4.4). Catalysed by adenosine deaminase: AXF14_07080.
* Deoxyadenosine <=> Adenine. Deoxyadenosine + Orthophosphate <=> Adenine + 2-Deoxy-D-ribose 1-phosphate (R02557, EC 2.4.2.1). Catalysed by purine-nucleoside phosphorylase: AXF14_00565; purine-nucleoside phosphorylase: deoD.
* ATP <=> dATP. ATP + Formate <=> dATP + CO2 + H2O (R11634, EC 1.1.98.6). Catalysed by ribonucleoside-triphosphate reductase (formate): AXF14_03700.
* Methanesulfonic acid <=> Sulfite. Methanesulfonic acid + Reduced FMN + Oxygen <=> FMN + Sulfite + H2O + Formaldehyde (R10206, EC 1.14.14.34, 1.14.14.5). Catalysed by FMN reductase: AXF14_01085.
* 1-(5'-Phosphoribosyl)-5-amino-4-imidazolecarboxamide <=> 5-Amino-4-imidazolecarboxyamide. 1-(5'-Phosphoribosyl)-5-amino-4-imidazolecarboxamide + Diphosphate <=> 5-Amino-4-imidazolecarboxyamide + 5-Phospho-alpha-D-ribose 1-diphosphate (R04378, EC 2.4.2.7). Catalysed by adenine phosphoribosyltransferase: AXF14_10195.
* Hypoxanthine <=> Deoxyinosine. Deoxyinosine + Orthophosphate <=> Hypoxanthine + 2-Deoxy-D-ribose 1-phosphate (R02748, EC 2.4.2.1). Catalysed by purine-nucleoside phosphorylase: AXF14_00565; purine-nucleoside phosphorylase: deoD.
* IMP <=> Hypoxanthine. IMP + Diphosphate <=> Hypoxanthine + 5-Phospho-alpha-D-ribose 1-diphosphate (R01132, EC 2.4.2.8). Catalysed by hypoxanthine phosphoribosyltransferase: AXF14_06750.
* IMP <=> GMP. IMP + Ammonia + NADP+ <=> GMP + NADPH + H+ (R01134, EC 1.7.1.7). Catalysed by GMP reductase: AXF14_04030.
* 2-Oxobutanoate <=> Propanoyl-CoA. 2-Oxobutanoate + CoA <=> Propanoyl-CoA + Formate (R06987, EC 2.3.1.54). Catalysed by formate C-acetyltransferase: AXF14_10035.
* D-Fructose <=> D-Fructose 6-phosphate. ATP + D-Fructose <=> ADP + D-Fructose 6-phosphate (R00760, EC 2.7.1.4). Catalysed by fructokinase: AXF14_02700.
* D-Fructose 1-phosphate <=> Glycerone phosphate. D-Fructose 1-phosphate <=> Glycerone phosphate + D-Glyceraldehyde (R02568, EC 4.1.2.13). Catalysed by fructose-bisphosphate aldolase, class I: AXF14_04200; fructose-bisphosphate aldolase, class II: AXF14_06135.
* D-Fructose 1-phosphate <=> D-Fructose 1,6-bisphosphate. ATP + D-Fructose 1-phosphate <=> ADP + D-Fructose 1,6-bisphosphate (R13203, EC 2.7.1.56). Catalysed by 1-phosphofructokinase: AXF14_06290.
* D-Mannose <=> D-Mannose 6-phosphate. Protein N(pi)-phospho-L-histidine + D-Mannose <=> Protein histidine + D-Mannose 6-phosphate (R02630, EC 2.7.1.191). Catalysed by mannose PTS system EIIA component: AXF14_03355; mannose PTS system EIIAB component: AXF14_03350; mannose PTS system EIIC component: AXF14_03345; mannose PTS system EIID component: AXF14_03340.
* D-Fructose <=> D-Fructose 1-phosphate. Protein N(pi)-phospho-L-histidine + D-Fructose <=> Protein histidine + D-Fructose 1-phosphate (R03232, EC 2.7.1.202). Catalysed by fructose PTS system EIIBC or EIIC component: AXF14_06295.
* alpha-D-Glucose <=> beta-D-Glucose (R01602, EC 5.1.3.3). Catalysed by aldose 1-epimerase: AXF14_07045.
* beta-D-Glucose <=> beta-D-Glucose 6-phosphate. ATP + beta-D-Glucose <=> ADP + beta-D-Glucose 6-phosphate (R01600, EC 2.7.1.2). Catalysed by glucokinase: AXF14_00150, AXF14_04440.
* beta-D-Glucose <=> beta-D-Glucose 6-phosphate. Polyphosphate + beta-D-Glucose <=> Polyphosphate + beta-D-Glucose 6-phosphate (R02187, EC 2.7.1.63). Catalysed by polyphosphate glucokinase: AXF14_07330, AXF14_12125.
* alpha-D-Glucose <=> Dextrin. Dextrin + H2O <=> D-Glucose + Dextrin (R01791, EC 3.2.1.10). Catalysed by oligo-1,6-glucosidase: AXF14_00950.
* alpha-D-Glucose 6-phosphate <=> alpha-D-Glucose. Protein N(pi)-phospho-L-histidine + D-Glucose <=> Protein histidine + alpha-D-Glucose 6-phosphate (R02738, EC 2.7.1.199). Catalysed by sugar PTS system EIIA component: AXF14_08305.
* CTP <=> CMP. CTP + H2O <=> CMP + Diphosphate (R00515, EC 3.6.1.-). Catalysed by nucleoside triphosphate pyrophosphatase: AXF14_01805.
* CMP <=> Cytidine. CMP + H2O <=> Cytidine + Orthophosphate (R00511, EC 3.1.3.5). Catalysed by 5'-nucleotidase: AXF14_06275; 5'-nucleotidase: AXF14_08560.
* Cytidine <=> Uridine. Cytidine + H2O <=> Uridine + Ammonia (R01878, EC 3.5.4.5). Catalysed by cytidine deaminase: AXF14_07935.
* dCTP <=> dUTP. dCTP + H2O <=> dUTP + Ammonia (R02325, EC 3.5.4.13). Catalysed by dCTP deaminase: AXF14_06035.
* dUTP <=> UTP. UTP + Formate <=> dUTP + CO2 + H2O (R11635, EC 1.1.98.6). Catalysed by ribonucleoside-triphosphate reductase (formate): AXF14_03700.
* CTP <=> dCTP. CTP + Formate <=> dCTP + CO2 + H2O (R11636, EC 1.1.98.6). Catalysed by ribonucleoside-triphosphate reductase (formate): AXF14_03700.
* L-Serine <=> Dehydroalanine. L-Serine <=> Dehydroalanine + H2O (R00590, EC 4.3.1.17). Catalysed by L-serine dehydratase: AXF14_04880.
* L-Serine <=> 5,10-Methylenetetrahydromethanopterin. L-Serine + 5,6,7,8-Tetrahydromethanopterin <=> 5,10-Methylenetetrahydromethanopterin + Glycine + H2O (R09099, EC 2.1.2.1). Catalysed by glycine hydroxymethyltransferase: AXF14_07810.
* Chitobiose <=> N-Acetyl-D-glucosamine. Chitobiose + H2O <=> 2 N-Acetyl-D-glucosamine (R00022, EC 3.2.1.52). Catalysed by beta-N-acetylhexosaminidase: AXF14_06400.
* Uroporphyrinogen I <=> Coproporphyrinogen I. Uroporphyrinogen I <=> Coproporphyrinogen I + 4 CO2 (R04972, EC 4.1.1.37). Catalysed by uroporphyrinogen decarboxylase: AXF14_05410.
* Hydroxyproline <=> L-1-Pyrroline-3-hydroxy-5-carboxylate. Hydroxyproline + NAD+ <=> L-1-Pyrroline-3-hydroxy-5-carboxylate + NADH + H+ (R03291, EC 1.5.1.2). Catalysed by pyrroline-5-carboxylate reductase: AXF14_08465.
* Hydroxyproline <=> L-1-Pyrroline-3-hydroxy-5-carboxylate. Hydroxyproline + NADP+ <=> L-1-Pyrroline-3-hydroxy-5-carboxylate + NADPH + H+ (R03293, EC 1.5.1.2). Catalysed by pyrroline-5-carboxylate reductase: AXF14_08465.
* alpha-D-Ribose 1-phosphate <=> D-Ribose 5-phosphate (R01057, EC 5.4.2.2). Catalysed by phosphoglucomutase: AXF14_04230.
* UMP <=> UTP. UTP + H2O <=> UMP + Diphosphate (R00662, EC 3.6.1.-). Catalysed by nucleoside triphosphate pyrophosphatase: AXF14_01805.
* UMP <=> Uridine. UMP + H2O <=> Uridine + Orthophosphate (R00963, EC 3.1.3.5). Catalysed by 5'-nucleotidase: AXF14_06275; 5'-nucleotidase: AXF14_08560.
* UMP <=> Uracil. UMP + Diphosphate <=> Uracil + 5-Phospho-alpha-D-ribose 1-diphosphate (R00966, EC 2.4.2.9). Catalysed by uracil phosphoribosyltransferase: AXF14_05165; pyrimidine operon attenuation protein / uracil phosphoribosyltransferase: AXF14_10475.
* Thiamin diphosphate <=> Thiamin monophosphate. Thiamin diphosphate + H2O <=> Thiamin monophosphate + Orthophosphate (R00615, EC 3.6.1.-). Catalysed by ribosome biogenesis GTPase / thiamine phosphate phosphatase: AXF14_01245.
* Thiamin diphosphate <=> Thiamin triphosphate. Thiamin diphosphate + ADP <=> Thiamin triphosphate + AMP (R11319, EC 2.7.4.3). Catalysed by adenylate kinase: AXF14_07285.
* Inositol 1-phosphate <=> myo-Inositol. Inositol 1-phosphate + H2O <=> myo-Inositol + Orthophosphate (R01185, EC 3.1.3.25). Catalysed by myo-inositol-1(or 4)-monophosphatase: AXF14_04395.
* 1-Phosphatidyl-D-myo-inositol <=> Phosphatidyl-myo-inositol monomannoside. GDP-D-mannose + 1-Phosphatidyl-D-myo-inositol <=> GDP + Phosphatidyl-myo-inositol monomannoside (R12038, EC 2.4.1.345). Catalysed by phosphatidyl-myo-inositol alpha-mannosyltransferase: AXF14_10130.
* Triacylated phosphatidyl-myo-inositol monomannoside <=> Triacylated phosphatidyl-myo-inositol dimannoside. GDP-D-mannose + Triacylated phosphatidyl-myo-inositol monomannoside <=> GDP + Triacylated phosphatidyl-myo-inositol dimannoside (R12041, EC 2.4.1.346). Catalysed by phosphatidyl-myo-inositol dimannoside synthase: AXF14_12565.
* Phosphatidyl-myo-inositol monomannoside <=> Phosphatidyl-myo-inositol dimannoside. GDP-D-mannose + Phosphatidyl-myo-inositol monomannoside <=> GDP + Phosphatidyl-myo-inositol dimannoside (R12040, EC 2.4.1.346). Catalysed by phosphatidyl-myo-inositol dimannoside synthase: AXF14_12565.
* Menaquinone <=> Menaquinol. Menaquinone + H+ + NADH <=> Menaquinol + NAD+ (R02964, EC 1.6.5.2). Catalysed by NAD(P)H dehydrogenase (quinone): AXF14_10470.
* 2-Polyprenyl-6-methoxy-1,4-benzoquinone <=> 2-Polyprenyl-3-methyl-6-methoxy-1,4-benzoquinone. 2-Polyprenyl-6-methoxy-1,4-benzoquinone + S-Adenosyl-L-methionine <=> 2-Polyprenyl-3-methyl-6-methoxy-1,4-benzoquinone + S-Adenosyl-L-homocysteine (R08774). Catalysed by demethylmenaquinone methyltransferase / 2-methoxy-6-polyprenyl-1,4-benzoquinol methylase: AXF14_01955.
* Links Ubiquinol and Ubiquinone. 2 Ubiquinol + Oxygen + 4 H+ <=> 2 Ubiquinone + 2 H2O + 4 H+ (R11325, EC 7.1.1.7). Catalysed by cytochrome bd ubiquinol oxidase subunit I: AXF14_12380; cytochrome bd ubiquinol oxidase subunit II: AXF14_12385.
* L-Homocysteine <=> L-Methionine. S-Methyl-L-methionine + L-Homocysteine <=> 2 L-Methionine (R11063, EC 2.1.1.10). Catalysed by homocysteine S-methyltransferase: AXF14_12865.
* meso-2,6-Diaminoheptanedioate <=> UDP-N-acetylmuramoyl-L-alanyl-gamma-D-glutamyl-meso-2,6-diaminopimelate. ATP + UDP-N-acetylmuramoyl-L-alanyl-D-glutamate + meso-2,6-Diaminoheptanedioate <=> ADP + Orthophosphate + UDP-N-acetylmuramoyl-L-alanyl-gamma-D-glutamyl-meso-2,6-diaminopimelate (R02788, EC 6.3.2.13). Catalysed by UDP-N-acetylmuramoyl-L-alanyl-D-glutamate--2,6-diaminopimelate ligase: AXF14_09015.
* UDP-N-acetylmuramoyl-L-alanyl-gamma-D-glutamyl-meso-2,6-diaminopimelate <=> UDP-N-acetylmuramoyl-L-alanyl-D-glutamyl-6-carboxy-L-lysyl-D-alanyl-D-alanine. ATP + UDP-N-acetylmuramoyl-L-alanyl-gamma-D-glutamyl-meso-2,6-diaminopimelate + D-Alanyl-D-alanine <=> ADP + Orthophosphate + UDP-N-acetylmuramoyl-L-alanyl-D-glutamyl-6-carboxy-L-lysyl-D-alanyl-D-alanine (R04617, EC 6.3.2.10). Catalysed by UDP-N-acetylmuramoyl-tripeptide--D-alanyl-D-alanine ligase: AXF14_09020.
* UDP-N-acetylmuramoyl-L-alanyl-D-glutamyl-6-carboxy-L-lysyl-D-alanyl-D-alanine <=> Undecaprenyl-diphospho-N-acetylmuramoyl-L-alanyl-D-glutamyl-meso-2,6-diaminopimeloyl-D-alanyl-D-alanine. UDP-N-acetylmuramoyl-L-alanyl-D-glutamyl-6-carboxy-L-lysyl-D-alanyl-D-alanine + di-trans,poly-cis-Undecaprenyl phosphate <=> UMP + Undecaprenyl-diphospho-N-acetylmuramoyl-L-alanyl-D-glutamyl-meso-2,6-diaminopimeloyl-D-alanyl-D-alanine (R05630, EC 2.7.8.13). Catalysed by phospho-N-acetylmuramoyl-pentapeptide-transferase: AXF14_09025.
* Undecaprenyl-diphospho-N-acetylmuramoyl-L-alanyl-D-glutamyl-meso-2,6-diaminopimeloyl-D-alanyl-D-alanine <=> Undecaprenyl-diphospho-N-acetylmuramoyl-(N-acetylglucosamine)-L-alanyl-D-glutamyl-meso-2,6-diaminopimeloyl-D-alanyl-D-alanine. Undecaprenyl-diphospho-N-acetylmuramoyl-L-alanyl-D-glutamyl-meso-2,6-diaminopimeloyl-D-alanyl-D-alanine + UDP-N-acetyl-alpha-D-glucosamine <=> Undecaprenyl-diphospho-N-acetylmuramoyl-(N-acetylglucosamine)-L-alanyl-D-glutamyl-meso-2,6-diaminopimeloyl-D-alanyl-D-alanine + UDP (R05032, EC 2.4.1.227). Catalysed by UDP-N-acetylglucosamine--N-acetylmuramyl-(pentapeptide) pyrophosphoryl-undecaprenol N-acetylglucosamine transferase: AXF14_09040.
* Sucrose <=> D-Glucose + D-Fructose. Sucrose + H2O <=> D-Fructose + D-Glucose (R00801, EC 3.2.1.10, 3.2.1.20, 3.2.1.26). Catalysed by oligo-1,6-glucosidase: AXF14_00950; alpha-glucosidase: AXF14_01000, AXF14_04915, AXF14_09700, AXF14_09720; beta-fructofuranosidase: AXF14_02690, AXF14_09590.
* D-Glucose <=> Sucrose. D-Glucose + Levan <=> Sucrose + Levan (R05140, EC 2.4.1.10). Catalysed by levansucrase: AXF14_07845.
* Sucrose <=> D-Fructose. Sucrose + Amylose <=> D-Fructose + Amylose (R01823, EC 2.4.1.4). Catalysed by amylosucrase: AXF14_04875.
* D-Glucose + ADP-glucose <=> alpha,alpha-Trehalose. ADP-glucose + D-Glucose <=> alpha,alpha-Trehalose + ADP (R08946, EC 2.4.1.245). Catalysed by trehalose synthase: AXF14_06245.
* alpha,alpha'-Trehalose 6-phosphate <=> D-Glucose. H2O + alpha,alpha'-Trehalose 6-phosphate <=> D-Glucose + D-Glucose 6-phosphate (R00837, EC 3.2.1.93). Catalysed by trehalose-6-phosphate hydrolase: AXF14_08500.
* Cellobiose <=> D-Glucose. Cellobiose + H2O <=> 2 D-Glucose (R00306, EC 3.2.1.21). Catalysed by beta-glucosidase: AXF14_01020, AXF14_07555, AXF14_09230.
* Cellodextrin <=> Cellobiose. Cellodextrin + (n-2) H2O <=> (n-2) D-Glucose + Cellobiose (R02887, EC 3.2.1.21). Catalysed by beta-glucosidase: AXF14_01020, AXF14_07555, AXF14_09230.
* beta-D-Glucoside <=> D-Glucose. beta-D-Glucoside + H2O <=> D-Glucose + ROH (R03527, EC 3.2.1.21). Catalysed by beta-glucosidase: AXF14_01020, AXF14_07555, AXF14_09230.
* UDP-glucose <=> alpha,alpha-Trehalose. UDP-glucose + D-Glucose <=> alpha,alpha-Trehalose + UDP (R11306, EC 2.4.1.245). Catalysed by trehalose synthase: AXF14_06245.
* 3-Dehydro-L-gulonate <=> 3-Dehydro-L-gulonate 6-phosphate. 3-Dehydro-L-gulonate + ATP <=> 3-Dehydro-L-gulonate 6-phosphate + ADP (R07127, EC 2.7.1.53). Catalysed by L-xylulokinase: AXF14_09285.
* L-Xylulose <=> L-Xylulose 5-phosphate. ATP + L-Xylulose <=> ADP + L-Xylulose 5-phosphate (R01901, EC 2.7.1.53). Catalysed by L-xylulokinase: AXF14_09285.
* L-Xylulose <=> L-Xylulose 1-phosphate. ATP + L-Xylulose <=> ADP + L-Xylulose 1-phosphate (R01902, EC 2.7.1.5). Catalysed by rhamnulokinase: AXF14_05755, AXF14_12450.
* O-Succinyl-L-homoserine <=> 2-Oxobutanoate. O-Succinyl-L-homoserine + H2O <=> 2-Oxobutanoate + Succinate + Ammonia (R00999, EC 2.5.1.48). Catalysed by cystathionine gamma-synthase: AXF14_04025.
* O-Succinyl-L-homoserine <=> L-Homocysteine. O-Succinyl-L-homoserine + Hydrogen sulfide <=> L-Homocysteine + Succinate (R01288, EC 2.5.1.48). Catalysed by cystathionine gamma-synthase: AXF14_04025.
* (Indol-3-yl)acetamide <=> Indole-3-acetate. (Indol-3-yl)acetamide + H2O <=> Indole-3-acetate + Ammonia (R03096, EC 3.5.1.4). Catalysed by amidase: AXF14_09145.
* 3-Hydroxyanthranilate <=> Cinnavalininate. 2 3-Hydroxyanthranilate + 4 Oxygen <=> Cinnavalininate + 2 Superoxide + 2 Hydrogen peroxide + 2 H+ (R02670, EC 1.11.1.6). Catalysed by catalase: AXF14_03660.
* Nicotinate D-ribonucleotide <=> Nicotinate. Nicotinate D-ribonucleotide + Diphosphate + ADP + Orthophosphate <=> Nicotinate + 5-Phospho-alpha-D-ribose 1-diphosphate + ATP + H2O + H+ (R01724, EC 6.3.4.21). Catalysed by nicotinate phosphoribosyltransferase: AXF14_00105.
* Nicotinate <=> Nicotinamide. Nicotinamide + H2O <=> Nicotinate + Ammonia (R01268, EC 3.5.1.19). Catalysed by nicotinamidase/pyrazinamidase: AXF14_03045.
* Nicotinate D-ribonucleotide <=> Deamino-NAD+. Deamino-NAD+ + H2O <=> AMP + Nicotinate D-ribonucleotide (R03004, EC 3.6.1.22). Catalysed by NAD+ diphosphatase: AXF14_00765.

This pathway is Metabolic pathways - Actinomyces radicidentis.
KEGG pathway ard01100
